One subsystem of AGORA2 Streptococcus agalactiae GB00867, a genome-scale metabolic model of Streptococcus agalactiae GB00867, version 2.01: 5 reactions and 10 genes.

1. acetolactate decarboxylase, EC 4.1.1.5
   (S)-2-Acetolactate + H+ -> (R)-Acetoin + CO2  (cytosol)
   Genes: WP_000005484.1 or SAG0342_RS117605
   MetaNetX MNXR79588

2. acetoin dehydrogenase complex, EC 2.3.1.190
   (R)-Acetoin + CoA + NAD+ <-> Acetaldehyde + Acetyl-CoA + H+ + NADH  (cytosol)
   Genes: SAG0342_RS113735 and SAG0342_RS113730 and SAG0342_RS113725 and SAG0342_RS113720
   MetaNetX MNXR9077

3. R R butanediol dehydrogenase, EC 1.1.1.4
   R R 2 3 Butanediol + NAD+ <-> (R)-Acetoin + H+ + NADH  (cytosol)
   Genes: SAG0342_RS116680
   MetaNetX MNXR79587

4. acetoacetyl-CoA reductase reversible
   Acetoacetyl-CoA + H+ + NADPH -> (S)-3-hydroxybutanoyl-CoA(4-) + NADP+  (cytosol)
   Genes: (WP_000153119.1 or SAG0342_RS118345) or (SAG0342_RS118345 or WP_000153119.1)

5. succinate-semialdehyde dehydrogenase (NAD), reversible, EC 1.2.1.16, 1.2.1.24
   H2O + NAD+ + Succinic semialdehyde <-> 2 H+ + NADH + Succinate  (cytosol)
   Genes: SAG0342_RS119140
   MetaNetX MNXR4909

Subsystem: Butanoate metabolism